metaCycRxns (SysBioChalmers/RAVEN), a genome-scale metabolic model of an organism or community that the file does not name: subsystems with one or two reactions (part 6 of 6)

glutathione degradation (DUG pathway - yeast)
- GSH + H2O => Cys-Gly + L-Glutamate. glutathione hydralase (periplasmic) (EC 3.4.19.13), no gene assigned. PMID 22277648.
- Cys-Gly + H2O => L-Cysteine + Glycine. membrane alanyl aminopeptidase (EC 3.4.13.18), no gene assigned.

D-xylose degradation II
- NADP + Xylitol <=> Xylose + NADPH + H+. Xylitol:NADP+ oxidoreductase (EC 1.1.1.21), no gene assigned. PMID 9307017, 14690376, 19342796, 3921014, 20093741, 14532079, 15746370.

creatine-phosphate biosynthesis
- ATP + Creatine <=> ADP + Phosphocreatine + H+. ATP:creatine N-phosphotransferase (EC 2.7.3.2), no gene assigned.

heptaprenyl diphosphate biosynthesis
- 4 Isopentenyldiphosphate + Farnesyldiphosphate => all-trans-Heptaprenyl diphosphate + 4 PPi. (2E,6E)-farnesyl-diphosphate:isopentenyl-diphosphate farnesyltranstransferase (adding 4 isopentenyl units) (EC 2.5.1.30), no gene assigned.

fluoroacetate degradation
- HFA + H2O => F- + Glycolate + H+. rxn02050 (EC 3.8.1.3), no gene assigned. PMID 18807226, 14321384, 5928195.

santalene biosynthesis I
- (2Z,6Z)-3,7,11-trimethyldodeca-2,6,10-trien-1-yl diphosphate => beta-Santalene + PPi. RXN-10568, no gene assigned.
- (2Z,6Z)-3,7,11-trimethyldodeca-2,6,10-trien-1-yl diphosphate => (+)-alpha-Santalene + PPi. (+)-alpha-santalene synthase [(2Z,6Z)-farnesyl diphosphate cyclizing] (EC 4.2.3.50), no gene assigned. PMID 19155249.

sulfur reduction III
- S + NADH-P-OR-NOP + H+ => H2S + NAD(P)+. RXN-14537 (EC 1.8.1.18), no gene assigned.

chrysoeriol biosynthesis
- Luteolin + S-Adenosyl-L-methionine => Chrysoeriol + S-Adenosyl-homocysteine + H+. luteolin O-methyltransferase (EC 2.1.1.42), no gene assigned.

sapienate biosynthesis
- O2 + 2 H+ + Palmitoyl-ACP + 2 Reduced-ferredoxins => Delta6-hexadecenoyl-ACPs + 2 Oxidized-ferredoxins + 2 H2O. RXN-8388 (EC 1.14.19.26), no gene assigned.

(3R)-linalool biosynthesis
- DMAPP + Isopentenyldiphosphate => Geranyldiphosphate + PPi. Dimethylallyl-diphosphate:isopentenyl-diphosphate (EC 2.5.1.1), no gene assigned.
- Geranyldiphosphate + H2O => (-)-3,7-dimethyl-1,6-octadien-3-ol + PPi. geranyl-diphosphate diphosphate-lyase [(3R)-linalool-forming] (EC 4.2.3.26), no gene assigned.

linalool biosynthesis I
- DMAPP + Isopentenyldiphosphate => Geranyldiphosphate + PPi. Dimethylallyl-diphosphate:isopentenyl-diphosphate (EC 2.5.1.1), no gene assigned.
- Geranyldiphosphate + H2O => (-)-3,7-dimethyl-1,6-octadien-3-ol + PPi. geranyl-diphosphate diphosphate-lyase [(3R)-linalool-forming] (EC 4.2.3.26), no gene assigned.

(3S)-linalool biosynthesis
- DMAPP + Isopentenyldiphosphate => Geranyldiphosphate + PPi. Dimethylallyl-diphosphate:isopentenyl-diphosphate (EC 2.5.1.1), no gene assigned.
- Geranyldiphosphate + H2O => (+)-Linalool + PPi. geranyl-diphosphate diphosphate-lyase [(3S)-linalool-forming] (EC 4.2.3.25), no gene assigned.

geranyl diphosphate biosynthesis
- DMAPP + Isopentenyldiphosphate => Geranyldiphosphate + PPi. Dimethylallyl-diphosphate:isopentenyl-diphosphate (EC 2.5.1.1), no gene assigned.

base-degraded thiamine salvage
- 2-Methyl-4-amino-5-(formylaminomethyl)pyrimidine + H2O => (4-amino-2-methylpyrimidin-5-yl)methanaminium + Formate. formylaminopyrimidine deformylase, no gene assigned. PMID 17618314.
- (4-amino-2-methylpyrimidin-5-yl)methanaminium + H2O => NH3 + Toxopyrimidine. 4-amino-5-aminomethyl-2-methylpyrimidine aminohydrolase (EC 3.5.99.2), no gene assigned.

superpathway of coenzyme A biosynthesis III (mammals)
- ATP + PAN => 4-phosphopantothenate + ADP + H+. ATP:pantothenate 4'-phosphotransferase (EC 2.7.1.33), no gene assigned.

rubber degradation II
- cis-1,4-polyisoprene + n OXYGEN-MOLECULE => k CPD-20491 + l CPD-20492 + m CPD-20493. RXN-19030 (EC 1.13.11.87), no gene assigned. PMID 15870336.

rubber degradation I
- cis-1,4-polyisoprene + n OXYGEN-MOLECULE => n CPD-20487. RXN-19029 (EC 1.13.11.85), no gene assigned. PMID 15870336.

thiamine diphosphate biosynthesis I (E. coli)
- 4-Amino-2-methyl-5-diphosphomethylpyrimidine + (2R,5Z)-4-methyl-5-[2-(phosphonatooxy)ethylidene]-2,5-dihydro-1,3-thiazole-2-carboxylate + 2 H+ => CO2 + PPi + Thiamine phosphate. thiamin phosphate synthase (EC 2.5.1.3), no gene assigned.
- ATP + Thiamine phosphate => ADP + TPP. ATP:thiamin-phosphate phosphotransferase (EC 2.7.4.16), no gene assigned.

ent-kaurene biosynthesis I
- Geranylgeranyl diphosphate => Copalyl diphosphate. ent-Copalyl-diphosphate lyase (EC 5.5.1.13), no gene assigned.
- Copalyl diphosphate => ent-Kaurene + PPi. ent-Copalyl-diphosphate diphosphate-lyase (EC 4.2.3.19), no gene assigned.

thiamine diphosphate biosynthesis II (Bacillus)
- 4-Amino-2-methyl-5-diphosphomethylpyrimidine + 2-(2-Carboxy-4-methylthiazol-5-yl)ethyl phosphate + 2 H+ => CO2 + PPi + Thiamine phosphate. 2-methyl-4-amino-5-hydroxymethylpyrimidine-diphosphate:2-(2-carboxy-4-methylthiazol-5-yl)ethyl phosphate 2-methyl-4-aminopyrimidine-5-methenyltransferase (EC 2.5.1.3), no gene assigned.
- ATP + Thiamine phosphate => ADP + TPP. ATP:thiamin-phosphate phosphotransferase (EC 2.7.4.16), no gene assigned.

nitrogen fixation II (flavodoxin)
- 16 ATP + N2 + 4 Reduced-flavodoxins + 16 H2O => 16 ADP + 2 NH3 + H2 + 4 Oxidized-flavodoxins + 14 H+ + 16 Phosphate. nitrogenase (flavodoxin) (EC 1.19.6.1), no gene assigned.

L-alanine biosynthesis III
- L-Cysteine + -Cys- => L-Alanine + C15812. IscS, no gene assigned.

trehalose biosynthesis IV
- alpha-Maltose <=> TRHL. Maltose alpha-D-glucosylmutase (EC 5.4.99.16), no gene assigned.

toluene degradation to 4-methylphenol
- NADH + O2 + H+ + Toluol => p-Cresol + NAD + H2O. toluene-3-monooxygenase (EC 1.14.13.236), no gene assigned. PMID 15126473.

coniferin metabolism
- Coniferin + H2O => Coniferol + D-Glucose. Coniferin beta-D-glucosidase (EC 3.2.1.126), no gene assigned.
- Coniferol + UDP-glucose => Coniferin + H+ + UDP. UDPglucose:coniferyl-alcohol 4'-beta-D-glucosyltransferase (EC 2.4.1.111), no gene assigned.

sulfite oxidation V (SoeABC)
- Menaquinones + Sulfite + H2O => MQH2 + Sulfate. RXN-15349 (EC 1.8.5.6), no gene assigned.

diethylphosphate degradation
- Diethylphosphoric acid + H2O => ethylphosphate + Ethanol + H+. RXN-8747, no gene assigned.
- ethylphosphate + H2O => Ethanol + Phosphate. RXN-8748 (EC 3.1.3.1), no gene assigned.

heme degradation VII
- 3 A(H2) + 3 O2 + Heme + 2 H+ => 3 an oxidized electron carrier + 8,12-bis(2-carboxyethyl)-19-formyl-2,7,13,17-tetramethyl-3,18-divinylbiladiene-ab-1,15(21H)-dione + Fe2+ + 3 H2O. RXN-18347 (EC 1.14.99.57), no gene assigned.
- 3 A(H2) + 3 O2 + Heme + 2 H+ => 3 an oxidized electron carrier + 8,12-bis(2-carboxyethyl)-19-formyl-3,7,13,18-tetramethyl-3,17-divinylbiladiene-ab-1,15(21H)-dione + Fe2+ + 3 H2O. RXN-18346 (EC 1.14.99.57), no gene assigned.

paraoxon degradation
- Paraoxon + H2O => Diethylphosphoric acid + PNP + 2 H+. rxn03837 (EC 3.1.8.1), no gene assigned.

taurine degradation IV
- 2-Oxoglutarate + O2 + Taurine => CO2 + Aminoacetaldehyde + H+ + Sulfite + Succinate. Taurine, 2-oxoglutarate:O2 oxidoreductase (sulfite-forming) (EC 1.14.11.17), no gene assigned.

phospholipid remodeling (phosphatidate, yeast)
- (2R)-2,3-bis[(9Z)-octadec-9-enoyloxy]propyl phosphate + H2O => 1-Acyl-sn-glycerol 3-phosphate + Oleate + H+. phospholipase A2 (EC 3.1.1.4), no gene assigned.
- 1-Acyl-sn-glycerol 3-phosphate + cis-octadec-9-enoyl-coa => CoA + (2R)-2,3-bis[(9Z)-octadec-9-enoyloxy]propyl phosphate. RXN-15043 (EC 2.3.1.51), no gene assigned. PMID 20016004.

methyl parathion degradation
- Methylparathion + H2O => O,O-dimethyl phosphorothionate + PNP + 2 H+. RXN-8743 (EC 3.1.8.1), no gene assigned.

superpathway of ornithine degradation
- 4-Aminobutanal <=> 1-Pyrroline + H2O. rxn05118 (EC 2.6.1.82), no gene assigned.
- Ornithine + H+ => CO2 + Putrescine. L-Ornithine carboxy-lyase (EC 4.1.1.17), no gene assigned.

salicylate degradation III
- SALC + H+ => CO2 + Phenol. Scd (EC 4.1.1.91), no gene assigned.

heme degradation III
- 3 A(H2) + 3 O2 + Heme + 2 H+ => 3 an oxidized electron carrier + CO + 3,7-bis(2-carboxyethyl)-2,8,13,18-tetramethyl-12,17-divinylbilin-1,19(21H,24H)-dione + Fe2+ + 3 H2O. RXN-18339 (EC 1.14.99.58), no gene assigned.
- 3 A(H2) + 3 O2 + Heme + 2 H+ => 3 an oxidized electron carrier + CO + 3,7-bis(2-carboxyethyl)-2,8,12,17-tetramethyl-13,18-divinylbilin-1,19(21H,24H)-dione + Fe2+ + 3 H2O. RXN-18338 (EC 1.14.99.58), no gene assigned.

thiocyanate degradation II
- Thiocyanate + H+ + 2 H2O => NH3 + Carbonyl sulfide + H2O. thiocyanate aminohydrolase (EC 3.5.5.8), no gene assigned.
- Carbonyl sulfide + H2O => CO2 + H2S. RXN-1901 (EC 3.13.1.7), no gene assigned.

salicylate glucosides biosynthesis II
- SALC + NADH + O2 + H+ => Gentisate + NAD + H2O. rxn07523 (EC 1.14.13.172), no gene assigned. PMID 9573207.
- UDP-glucose + Gentisate => 2,5-dihydroxybenzoate 5-O-beta-D-glucoside + H+ + UDP. RXN-11705, no gene assigned. PMID 18248508.

salicylate degradation II
- SALC + NADH + O2 + H+ => Gentisate + NAD + H2O. rxn07523 (EC 1.14.13.172), no gene assigned. PMID 9573207.

beta-alanine biosynthesis I
- 1,3-Propanediamine + O2 + H2O => NH3 + 3-Aminopropanal + H2O2. 1,3-Diaminopropane:oxygen oxidoreductase (deaminating) (EC 1.4.3.22), no gene assigned.
- 3-Aminopropanal + NAD(P)+ + H2O => beta-Alanine + NADH-P-OR-NOP + 2 H+. beta-Aminopropion aldehyde:NAD+ oxidoreductase, no gene assigned.

glycine biosynthesis I
- L-Serine + H4PteGlun <=> Glycine + (-)CH2H4folate + H2O. 5,10-Methylenetetrahydrofolate:glycine hydroxymethyltransferase (EC 2.1.2.1), no gene assigned.

(E,E)-4,8,12-trimethyltrideca-1,3,7,11-tetraene biosynthesis
- Geranylgeranyl diphosphate + H2O => (6E,10E)-3,7,11,15-tetramethylhexadeca-1,6,10,14-tetraen-3-ol + PPi. (E,E)-geranyllinalool synthase (EC 4.2.3.144), no gene assigned. PMID 18398052.
- (6E,10E)-3,7,11,15-tetramethylhexadeca-1,6,10,14-tetraen-3-ol + O2 + Red-NADPH-Hemoprotein-Reductases => (3E,7E)-4,8,12-trimethyltrideca 1,3,7,11-tetraene + 1-buten-3-one + Flavin + 2 H2O. RXN-8620 (EC 1.14.14.58), no gene assigned.

guanylyl molybdenum cofactor biosynthesis
- Mo-molybdopterin + GTP + H+ => MGD + PPi. GTP:molybdenum cofactor guanylyltransferase (EC 2.7.7.77), no gene assigned.

cornusiin E biosynthesis
- 2 Pentagalloyl-beta-D-glucose + O2 => 2 Eugeniin + 2 H2O. RXN-8719, no gene assigned.
- 4 Eugeniin + O2 => 2 cornusiin E + 2 H2O. RXN-8720, no gene assigned.

oxalate biosynthesis
- Oxaloacetate + H2O => Acetate + Oxalate + H+. Oxaloacetate acetylhydrolase (EC 3.7.1.1), no gene assigned.

oxalate degradation IV
- Oxalate + O2 + 2 H+ => 2 CO2 + H2O2. oxalate:oxygen oxidoreductase (EC 1.2.3.4), no gene assigned.

oxalate degradation V
- Oxalate + H+ => CO2 + Formate. Oxalate carboxy-lyase (EC 4.1.1.2), no gene assigned.

glycine biosynthesis IV
- L-Threonine => Acetaldehyde + Glycine. L-Threonine acetaldehyde-lyase (EC 4.1.2.48, 4.1.2.5), no gene assigned.

superpathway of phylloquinol biosynthesis
- an oxidized electron carrier + 1-4-Dihydroxy-2-naphthoate => 1,4-diketo-2-naphthoate + A(H2). RXN-17066, no gene assigned. PMID 26023160.

acetaldehyde biosynthesis II
- H+ + Pyruvate => Acetaldehyde + CO2. Pyruvate carboxy-lyase (EC 4.1.1.1), no gene assigned.

salicylate glucosides biosynthesis I
- 2-(beta-D-glucopyranosyloxy)benzoate => 2,5-dihydroxybenzoate 2-O-beta-D-glucoside. RXN-11704, no gene assigned. PMID 18248508.

pinolenate and coniferonate biosynthesis
- 2 FERROCYTOCHROME-B5 + (9Z,12Z)-octadeca-9,12-dienoyl-containing glycerolipid + O2 + 2 H+ => 2 Cytochromes-B-Oxidized + 2 H2O + a (5Z,9Z,12Z)-octadecatrienoyl-containing glycerolipid. RXN-13858 (EC 1.14.19.12), no gene assigned.
- (9Z,12Z,15Z)-octadecatrienoyl-containing glycerolipid + 2 FERROCYTOCHROME-B5 + O2 + 2 H+ => Coniferonoyl-Lipid + 2 Cytochromes-B-Oxidized + 2 H2O. RXN-13857 (EC 1.14.19.12), no gene assigned.

D-serine metabolism
- L-Serine => D-Serine. L-2-Amino-3-hydroxypropionic acid racemase (EC 5.1.1.18), no gene assigned.

thiosulfate disproportionation IV (rhodanese)
- HCN + H2S2O3 => Thiocyanate + 2 H+ + Sulfite. thiosulfate:cyanide sulfurtranserase (EC 2.8.1.1), no gene assigned.

ethylene glycol degradation
- 1,2-Ethanediol + NAD <=> Glycolaldehyde + NADH + H+. Glycol:NAD+ oxidoreductase (EC 1.1.1.77), no gene assigned.
- Glycolaldehyde + NAD + H2O => Glycolate + NADH + 2 H+. glycolaldehyde:NAD+ oxidoreductase (EC 1.2.1.21), no gene assigned.

alpha-diglucosyldiacylglycerol biosynthesis
- UDP-glucose + 1,2-Diacyl-sn-glycerol => 1,2-Diacyl-3-O-(alpha-D-glucopyranosyl)-sn-glycerol + H+ + UDP. 1,2-diacylglycerol 3-glucosyltransferase (EC 2.4.1.337), no gene assigned.
- 1,2-Diacyl-3-O-(alpha-D-glucopyranosyl)-sn-glycerol + UDP-glucose => 12-DIACYL-3-O-ALPHA-D-GLUCOPYRANOSYL1 + H+ + UDP. DGlcDAG synthase (EC 2.4.1.208), no gene assigned.

cinnamate esters biosynthesis
- UDP-glucose + (E)-Cinnamate => trans-Cinnamoyl beta-D-glucoside + UDP. UDPglucose:trans-cinnamate beta-D-glucosyltransferase (EC 2.4.1.177), no gene assigned.

4-hydroxybenzoate biosynthesis II (bacteria)
- Chorismate => 4-Hydroxybenzoate + Pyruvate. chorismate pyruvate-lyase (4-hydroxybenzoate-forming) (EC 4.1.3.40), no gene assigned.

ceramide phosphoethanolamine biosynthesis
- CDPethanolamine + Ceramide => CMP + Ceramide phosphoethanolamine + H+. CDPethanolamine:1,2-diacylglycerol ethanolaminephosphotransferase, no gene assigned. PMID 23449981.

6-gingerol biosynthesis
- 1-(3,4-Dihydroxyphenyl)-5-hydroxy-3-decanone + S-Adenosyl-L-methionine => S-Adenosyl-homocysteine + [6]-Gingerol + H+. S-adenosyl-L-methionine:1-(3,4-Dihydroxyphenyl)-5-hydroxy-3-decanoneO-methyltransferase, no gene assigned.

L-ornithine degradation I (L-proline biosynthesis)
- Ornithine => NH3 + L-Proline. L-Ornithine ammonia-lyase(cyclizing) (EC 4.3.1.12), no gene assigned.

sulfoacetate degradation
- CoA + NADP + Sulfoacetaldehyde <=> 3'-phosphonatoadenosine 5'-(3-{(3R)-3-hydroxy-2,2-dimethyl-4-[(3-{[2-(sulfonatoacetylsulfanyl)ethyl]amino}-3-oxopropyl)amino]-4-oxobutyl} diphosphate) + NADPH + H+. 2-sulfoacetaldehyde:NADP+ oxidoreductase (CoA-acetylating) (EC 1.2.1.81), no gene assigned.
- ATP + CoA + Sulfoacetate => AMP + 3'-phosphonatoadenosine 5'-(3-{(3R)-3-hydroxy-2,2-dimethyl-4-[(3-{[2-(sulfonatoacetylsulfanyl)ethyl]amino}-3-oxopropyl)amino]-4-oxobutyl} diphosphate) + PPi. sulfoacetate-CoA ligase (AMP-forming), no gene assigned. PMID 20693281.

acyl-CoA hydrolysis
- Saturated-Fatty-Acyl-CoA + H2O => CoA + CPD66-39 + H+. THIOESTER-RXN (EC 3.1.2.2), no gene assigned.

putrescine biosynthesis III
- Ornithine + H+ => CO2 + Putrescine. L-Ornithine carboxy-lyase (EC 4.1.1.17), no gene assigned.

S-methyl-5'-thioadenosine degradation II
- 5-Methylthioadenosine + Phosphate => Adenine + methylthioribose-1-phosphate. 5'-Methylthioadenosine:orthophosphate (EC 2.4.2.28), no gene assigned.

vernolate biosynthesis II
- (2R)-3-(hexadecanoyloxy)-2-[(9Z,12Z)-octadeca-9,12-dienoyloxy]propyl 2-(trimethylammonio)ethyl phosphate + O2 + Red-NADPH-Hemoprotein-Reductases => 1-palmitoyl-2-vernoloyl-phosphatidylcholine + Flavin + H2O. RXN-11671, no gene assigned.

genistin gentiobioside biosynthesis
- UDP-glucose + genistein 7-O-glucoside => genistein 7-O-gentiobioside + H+ + UDP. genistin 1,6-glucosyltransferase, no gene assigned. PMID 19561332.

thiamine salvage I
- ATP + Thiamin => ADP + H+ + Thiamine phosphate. ATP:thiamine phosphotransferase (EC 2.7.1.89), no gene assigned.
- ATP + Thiamine phosphate => ADP + TPP. ATP:thiamin-phosphate phosphotransferase (EC 2.7.4.16), no gene assigned.

kaempferol gentiobioside biosynthesis
- UDP-glucose + 3,4',5,7-Tetrahydroxyflavone => Kaempferol 3-O-glucoside + H+ + UDP. UDPglucose:flavonol 3-O-D-glucosyltransferase (EC 2.4.1.91), no gene assigned.
- UDP-glucose + Kaempferol 3-O-glucoside => kaempferol 3-O-beta-gentiobioside + UDP. RXN-13830, no gene assigned. PMID 19561332.

calycosin 7-O-glucoside biosynthesis
- UDP-glucose + Calycosin => 3'-hydroxy-4'-methoxyisoflavone-7-O-beta-D-glucoside + H+ + UDP. RXN-16373, no gene assigned. PMID 17253088.

myricetin gentiobioside biosynthesis
- UDP-glucose + Myricetin => 3-(beta-D-glucopyranosyloxy)-5-hydroxy-4-oxo-2-(3,4,5-trihydroxyphenyl)-4H-chromen-7-olate + UDP. RXN-13822 (EC 2.4.1.91), no gene assigned. PMID 19733370.
- UDP-glucose + 3-(beta-D-glucopyranosyloxy)-5-hydroxy-4-oxo-2-(3,4,5-trihydroxyphenyl)-4H-chromen-7-olate => myricetin 3-O-gentiobioside + H+ + UDP. RXN-13823, no gene assigned. PMID 19561332.

choline-O-sulfate degradation
- Choline sulfate + H2O => Choline + H+ + Sulfate. Choline sulfate sulfohydrolase (EC 3.1.6.6), no gene assigned.

thiamine triphosphate metabolism
- Thiamin triphosphate + H2O => H+ + Phosphate + TPP. Thiamin-triphosphate phosphohydrolase (EC 3.6.1.28), no gene assigned.
- ATP + TPP => ADP + Thiamin triphosphate. ATP:thiamin pyrophosphotransferase (EC 2.7.4.15), no gene assigned.

oligomeric urushiol biosynthesis
- 2 3-(8'Z,11' E,13' Z-pentadecatrienyl )catechol + A(H2) + O2 => an oxidized electron carrier + 8'-(3,4-dihydroxy-5-alkenyl)phenyl-3-[9'E,11'E,13'Z-pentadecatrienyl]catechol + 2 H2O. RXN-11661, no gene assigned. PMID 17319686.
- 2 3-(8'Z,11' E,13' Z-pentadecatrienyl )catechol + O2 => dimeric urushiol peroxide + H2O. RXN-11657, no gene assigned. PMID 17319686.

choline degradation II
- Choline + O2 => Betaine aldehyde + H2O2. choline oxidase, no gene assigned.
- Betaine aldehyde + O2 + H2O => BET + H2O2 + H+. Betaine aldehyde oxidase, no gene assigned.

benzoyl-beta-D-glucopyranose biosynthesis
- Benzoate + UDP-glucose => benzenecarboxylic acid beta-D-glucose ester + UDP. RXN-11660, no gene assigned. PMID 17085977, 11641410.

thiamine salvage III
- ATP + Thiamin => AMP + H+ + TPP. ATP:thiamin pyrophosphotransferase (EC 2.7.6.2), no gene assigned.

phosphatidylserine biosynthesis II
- L-1-PHOSPHATIDYL-ETHANOLAMINE + L-Serine <=> Aminoethanol + 1,2-diacyl-sn-glycero-3-phospho-L-serine. L-1-phosphatidylethanolamine:L-serine phosphatidyltransferase (EC 2.7.8.29), no gene assigned.

phosphatidylethanolamine biosynthesis III
- L-1-PHOSPHATIDYL-ETHANOLAMINE + L-Serine <=> Aminoethanol + 1,2-diacyl-sn-glycero-3-phospho-L-serine. L-1-phosphatidylethanolamine:L-serine phosphatidyltransferase (EC 2.7.8.29), no gene assigned.

glycerol degradation II
- Glycerol + NAD <=> Glycerone + NADH + H+. Glycerol:NAD+ oxidoreductase (EC 1.1.1.6), no gene assigned.
- ATP + Glycerone => ADP + Glycerone-phosphate + H+. ATP:glycerone phosphotransferase (EC 2.7.1.29), no gene assigned.

salicylate glucosides biosynthesis III
- SALC + UDP-glucose => 1-O-(2-hydroxybenzoyl)-beta-D-glucopyranose + UDP. RXN-11659, no gene assigned. PMID 18248508, 17085977.

salicylate glucosides biosynthesis IV
- SALC + UDP-glucose => 2-(beta-D-glucopyranosyloxy)benzoate + H+ + UDP. RXN-11658, no gene assigned. PMID 17085977, 18248508, 19400653.

arctigenin and isoarctigenin biosynthesis
- Matairesinol + S-Adenosyl-L-methionine => S-Adenosyl-homocysteine + (-)-isoarctigenin + H+. matairesinol 4-methyltransferase, no gene assigned.
- Matairesinol + S-Adenosyl-L-methionine => S-Adenosyl-homocysteine + (-)-Arctigenin + H+. matairesinol 4'-methyltransferase, no gene assigned.

hinokinin biosynthesis
- Matairesinol + O2 + Red-NADPH-Hemoprotein-Reductases => ((3R,4R)-4-(2H-1,3-benzodioxol-5-ylmethyl)-3-[(4-hydroxy-3-methoxyphenyl)methyl]oxolan-2-one + Flavin + 2 H2O. RXN-16360 (EC 1.14.19.72), no gene assigned. PMID 23161544.
- ((3R,4R)-4-(2H-1,3-benzodioxol-5-ylmethyl)-3-[(4-hydroxy-3-methoxyphenyl)methyl]oxolan-2-one + NADPH + O2 + H+ => Hinokinin + NADP + 2 H2O. hinokinin synthase, no gene assigned. PMID 18489708.

mycothiol-mediated detoxification
- mBBr + Mycothiol => HBr + MSmB + H+. RXN1G-0, no gene assigned.
- MSmB + H2O => 1-(2-amino-2-deoxy-alpha-D-glucopyranoside)-1D-myo-inositol + AcCySR. RXN1G-186 (EC 3.5.1.115), no gene assigned.

manganese oxidation II
- 4 Mn2+ + O2 + 4 H+ => 4 MANGANESE (III) ION + 2 H2O. manganoxidase, no gene assigned.
- 4 MANGANESE (III) ION + O2 + 6 H2O => 4 Manganese(IV) oxide + 12 H+. RXN-11645, no gene assigned.

methylglyoxal degradation II
- 2-Oxopropanal + NADP + H2O => NADPH + 2 H+ + Pyruvate. 2-Oxopropanal:NADP+ oxidoreductase (EC 1.2.1.49), no gene assigned.

betanidin degradation
- Betanidin + H2O2 => betanidin quinone + 2 H2O. RXN-8635 (EC 1.11.1.7), no gene assigned.

cis-calamenene related sesquiterpenoids biosynthesis
- Farnesyldiphosphate => (1R,4R,4aS)-4-methyl-7-methylidene-1-(propan-2-yl)-1,2,3,4,4a,5,6,7-octahydronaphthalene + PPi. (2E,6E)-farnesyl-diphosphate diphosphate-lyase (cis-muuroladiene-forming) (EC 4.2.3.67), no gene assigned.
- Farnesyldiphosphate => (1R,4R,4aS)-4,7-dimethyl-1-(propan-2-yl)-1,2,3,4,4a,5-hexahydronaphthalene + PPi. (2E,6E)-farnesyl-diphosphate diphosphate-lyase (cis-muuroladiene-forming) (EC 4.2.3.67), no gene assigned.

chlorophyll a biosynthesis I
- Divinyl chlorophyllide a + NADPH + H+ => Chlorophyllide + NADP. chlorophyllide-a:NADP+ oxidoreductase (EC 1.3.1.75), no gene assigned.
- Chlorophyllide + Phytyl diphosphate + H+ <=> Chlorophyll a + PPi. chlorophyllide-a:phytyl-diphosphate phytyltransferase (EC 2.5.1.62), no gene assigned.

superpathway of indole-3-acetate conjugate biosynthesis
- UDP-glucose + Indoleacetate => Indole-3-acetyl-beta-1-D-glucose + UDP. UDPglucose:indole-3-acetate beta-D-glucosyltransferase (EC 2.4.1.121), no gene assigned.

chlorogenic acid degradation
- Chlorogenate + H2O => Caffeate + H+ + Quinate. Chlorogenate hydroloase (EC 3.1.1.42), no gene assigned.

L-methionine salvage cycle II (plants)
- S-Adenosyl-L-methionine => 5-Methylthioadenosine + 1-Aminocyclopropane-1-carboxylate + H+. S-Adenosyl-L-methionine methylthioadenosine-lyase (EC 4.4.1.14), no gene assigned.

bergamotene biosynthesis I
- Farnesyldiphosphate => (-)-exo-alpha-bergamotene + PPi. (2E,6E)-farnesyl diphosphate lyase (cyclizing, (-)-exo-alpha-bergamotene-forming) (EC 4.2.3.81), no gene assigned. PMID 16418295, 17662687.

linezolid resistance
- 23S-rRNA-adenine-2503 + 2 Reduced-2Fe-2S-Ferredoxins + 2 S-Adenosyl-L-methionine => 23S-rRNA-8-methyladenine2503 + S-Adenosyl-homocysteine + 5'-Deoxyadenosine + L-Methionine + 2 Oxidized-2Fe-2S-Ferredoxins. 23S rRNA (adenine2503-C8)-methyltransferase (EC 2.1.1.224), no gene assigned.

quercetin glucoside degradation (Allium)
- quercetin 3,4'-O-diglucoside + H2O => quercetin 4'-O-beta-D-glucoside + D-Glucose + H+. RXN-13784, no gene assigned.
- quercetin 4'-O-beta-D-glucoside + H2O => Quercetin + D-Glucose. RXN-13785, no gene assigned.

mannosylfructose biosynthesis
- 6-O-phosphonato-beta-D-fructofuranose + GDP-mannose => Mannosylfructose 6-phosphate + GDP + H+. GDP-mannose: D-fructose-6-phosphate 2-alpha-D-mannosyltransferase (EC 2.4.1.246), no gene assigned.
- Mannosylfructose 6-phosphate + H2O => Mannosylfructose + Phosphate. beta-D-fructofuranosyl-alpha-D-mannopyranoside-6F-phosphatephosphohydrolase (EC 3.1.3.79), no gene assigned.

valencene and 7-epi-alpha-selinene biosynthesis
- Farnesyldiphosphate => (-)-7-epi-alpha-Selinene + PPi. (2E,6E)-farnesyl-diphosphate diphosphate-lyase (7-epi-alpha-selinene-forming) (EC 4.2.3.86), no gene assigned. PMID 15464152.
- Farnesyldiphosphate => (+)-Valencene + PPi. trans,trans-farnesyl-diphosphate diphosphate-lyase [cyclizing,(+)-Valencene-forming] (EC 4.2.3.73), no gene assigned.

L-glutamate biosynthesis III
- L-Glutamate + NADP + H2O <=> 2-Oxoglutarate + NH3 + NADPH + H+. L-Glutamate:NADP+ oxidoreductase (deaminating) (EC 1.4.1.4), no gene assigned.

L-glutamate degradation IX (via 4-aminobutanoate)
- L-Glutamate + H+ => GABA + CO2. L-Glutamate 1-carboxy-lyase (EC 4.1.1.15), no gene assigned.

beta-cubebene biosynthesis
- Farnesyldiphosphate => beta-Cubebene + PPi. (2E,6E)-farnesyl-diphosphate diphosphate-lyase (cyclizing, beta-cubebene-forming) (EC 4.2.3.128), no gene assigned.

glutathione biosynthesis
- ATP + L-Cysteine + L-Glutamate => ADP + gamma-Glutamylcysteine + H+ + Phosphate. L-Glutamate:L-cysteine gamma-ligase (ADP-forming) (EC 6.3.2.2), no gene assigned.
- ATP + Glycine + gamma-Glutamylcysteine => ADP + GSH + H+ + Phosphate. gamma-L-Glutamyl-L-cysteine:glycine ligase (ADP-forming) (EC 6.3.2.3), no gene assigned.

mRNA capping II
- S-Adenosyl-L-methionine + a 5'-(N7-methyl 5'-triphosphoguanosine)-(2'-O-methyl-ribonucleotide)-[mRNA] => S-Adenosyl-homocysteine + H+ + a 5'-(N7-methyl 5'-triphosphoguanosine)-(2'-O-methyl-ribonucleotide)-(2'-O-methyl-ribonucleotide)-[mRNA]. RXN-14928 (EC 2.1.1.296), no gene assigned.
- S-Adenosyl-L-methionine + a 5'-(N7-methyl 5'-triphosphoguanosine)-(ribonucleotide)-[mRNA] => S-Adenosyl-homocysteine + H+ + m7G5-pppRm-mRNAs. S-adenosyl-L-methionine:mRNA (nucleoside-2'-O-)-methyltransferase (EC 2.1.1.57), no gene assigned.

taurine degradation II
- an oxidized electron carrier + Taurine + H2O => NH3 + A(H2) + Sulfoacetaldehyde. taurine dehydrogenase (EC 1.4.99.2), no gene assigned.

isoprene biosynthesis I
- DMAPP => Isoprene + PPi. dimethylallyl-diphosphate diphosphate-lyase (isoprene-forming) (EC 4.2.3.27), no gene assigned.

3-chlorotoluene degradation I
- 1-chloro-3-methylbenzene + NADH + O2 + H+ => (1R,2S)-5-chloro-3-methylcyclohexa-3,5-diene-1,2-diol + NAD. RXN-9906 (EC 1.14.12.26), no gene assigned. PMID 15774876.
- (1R,2S)-5-chloro-3-methylcyclohexa-3,5-diene-1,2-diol + NAD => 5-Chloro-3-methylcatechol + NADH + H+. RXN-9907 (EC 1.3.1.119), no gene assigned.

taurine degradation I
- Pyruvate + Taurine <=> L-Alanine + Sulfoacetaldehyde. taurine:pyruvate aminotransferase (EC 2.6.1.77), no gene assigned.

agarose degradation
- Agaroses + n WATER => n Neoagaro-oligosaccharides. AgaA (EC 3.2.1.81), no gene assigned.
- Neoagaro-oligosaccharides + n WATER => (1R,3R,4S,5S,8R)-2,6-dioxabicyclo[3.2.1]octane-3,4,8-triol + Galactose + n CPD-13431. alpha-NAOS hydrolase (EC 3.2.1.159), no gene assigned.

CDP-D-mannitol biosynthesis
- CTP + 6-O-phosphonato-beta-D-fructofuranose + H+ => CDP-D-fructose + PPi. RXN-13745, no gene assigned. PMID 22833313.
- CDP-D-fructose + NADH-P-OR-NOP + H+ => CDP-D-mannitol + NAD(P)+. RXN-13746, no gene assigned. PMID 22833313.

salicylate biosynthesis II
- Benzoyl-CoA + NADPH + O2 + H+ => 2-Hydroxybenzoyl-CoA + NADP + H2O. RXN-2008, no gene assigned. PMID 11154339.
- 2-Hydroxybenzoyl-CoA + H2O => CoA + SALC + H+. RXN-2009, no gene assigned.

(1,4)-beta-D-xylan degradation
- 1-4-beta-Xylan + n WATER => n 1-4-D-xylooligosaccharides. 1,4-beta-xylan xylanohydrolase (EC 3.2.1.8), no gene assigned.
- 1-4-D-xylooligosaccharides + n WATER => n BETA-D-XYLOSE. 1,4-beta-D-xylan xylohydrolase (EC 3.2.1.37), no gene assigned.

demethylmenaquinol-6 biosynthesis II
- all-trans-Hexaprenyl diphosphate + 1,4-Dihydroxy-6-naphthoate + H+ => CO2 + 2-[(2E,6E,10E,14E,18E)-3,7,11,15,19,23-hexamethyltetracosa-2,6,10,14,18,22-hexaen-1-yl]naphthalene-1,4-diol + PPi. RXN-14909, no gene assigned. PMID 18801996.

ammonia assimilation cycle I
- NH3 + ATP + L-Glutamate => ADP + L-Glutamine + H+ + Phosphate. L-Glutamate:ammonia ligase (ADP-forming) (EC 6.3.1.2), no gene assigned.
- 2-Oxoglutarate + L-Glutamine + NADH + H+ => 2 L-Glutamate + NAD. L-glutamate:NAD+ oxidoreductase (transaminating) (EC 1.4.1.14), no gene assigned.

L-glutamine biosynthesis I
- NH3 + ATP + L-Glutamate => ADP + L-Glutamine + H+ + Phosphate. L-Glutamate:ammonia ligase (ADP-forming) (EC 6.3.1.2), no gene assigned.

tricetin methylation
- Tricetin + S-Adenosyl-L-methionine => S-Adenosyl-homocysteine + 2-(3,4-dihydroxy-5-methoxyphenyl)-5-hydroxy-4-oxo-4H-chromen-7-olate + H+. tricetin 3prime-O-methyltransferase, no gene assigned. PMID 18397325, 16730127.
- 2-(3,4-dihydroxy-5-methoxyphenyl)-5-hydroxy-4-oxo-4H-chromen-7-olate + S-Adenosyl-L-methionine => S-Adenosyl-homocysteine + Tricin + H+. 3'-O-methyltricetin 5prime-O-methyltransferase, no gene assigned. PMID 18397325, 16730127.

cephalosporin C biosynthesis
- Acetyl-CoA + Deacetylcephalosporin C => Cephalosporin C + CoA. acetyl-CoA:deacetylcephalosporin-C O-acetyltransferase (EC 2.3.1.175), no gene assigned.

2,4-dinitroanisole degradation
- 1-methoxy-2,4-dinitrobenzene + H2O => 2,4-Dinitrophenol + Methanol + H+. RXN-16303 (EC 3.3.2.14), no gene assigned. PMID 25281383.

dammara-20,24-diene biosynthesis
- Supraene => Dammara-18(28),21-diene. dammaradiene synthase (EC 5.4.99.37), no gene assigned.

taxadiene biosynthesis (engineered)
- Geranylgeranyl diphosphate => PPi + Taxa-4,11-diene. Geranylgeranyl-diphosphate diphosphate-lyase (cyclizing, taxadiene (EC 4.2.3.17), no gene assigned.

cellulose biosynthesis
- UDP-glucose => UDP. CELLULOSE-SYNTHASE-UDP-FORMING-RXN (EC 2.4.1.12), no gene assigned.

nitroethane degradation
- Nitroethane + O2 + H2O => Acetaldehyde + H2O2 + Nitrite + H+. Nitroethane:oxygen oxidoreductase (EC 1.7.3.1), no gene assigned.

L-glutamine degradation I
- L-Glutamine + H2O => NH3 + L-Glutamate. L-Glutamine amidohydrolase (EC 3.5.1.38, 3.5.1.2), no gene assigned.

(1,3)-beta-D-xylan degradation
- 1-3-D-xylooligosaccharides + n WATER => n BETA-D-XYLOSE. 1,3-beta-D-xylan xylohydrolase (EC 3.2.1.72), no gene assigned.
- 13-BETA-D-XYLANS + n WATER => x CPD-13292 + y CPD-13291 + z CPD-13290. 1,3-beta-D-xylan xylanohydrolase (EC 3.2.1.32), no gene assigned.

L-arabinan degradation
- L-Arabinans => 1-5-L-Arabinooligosaccharides. RXN-14891, no gene assigned.
- 1-5-L-Arabinooligosaccharides => alpha-L-Arabinose. RXN-14892, no gene assigned.

cellulose degradation I (cellulosome)
- (1,4-beta-D-glucosyl)n => Cellotetraose. RXN-14887, no gene assigned.
- Cellotetraose + 3 H2O => 4 D-Glucose. RXN-14888, no gene assigned.

superoxide radicals degradation
- 2 H+ + 2 O2- => H2O2 + O2. Superoxide:superoxide oxidoreductase (EC 1.15.1.1), no gene assigned.
- 2 H2O2 => O2 + 2 H2O. hydrogen-peroxide:hydrogen-peroxide oxidoreductase (EC 1.11.1.6, 1.11.1.21), no gene assigned.

L-glutamate biosynthesis IV
- 2-Oxoglutarate + L-Glutamine + NADH + H+ => 2 L-Glutamate + NAD. L-glutamate:NAD+ oxidoreductase (transaminating) (EC 1.4.1.14), no gene assigned.

chondroitin sulfate degradation (metazoa)
- Chondroitin-sulfates => N-Acetyl-beta-D-galactosamine + Glucuronate + Sulfate. RXN-14886, no gene assigned.

xyloglucan degradation I (endoglucanase)
- a xyloglucan => beta D-Galactose + D-Glucose + L-Fucose + alpha-D-Xylose. RXN-14885, no gene assigned.

3-carene biosynthesis
- Geranyldiphosphate => (+)-3-Carene + PPi. (+)-3-carene (EC 4.2.3.107), no gene assigned.

1,2,4-trichlorobenzene degradation
- Trichlorobenzene A + NADH + O2 + H+ => 3,4,6-Trichloro-cis-1,2-dihydroxycyclohexa-3,5-diene + NAD. rxn04646 (EC 1.14.12.26), no gene assigned.
- 3,4,6-Trichloro-cis-1,2-dihydroxycyclohexa-3,5-diene + NAD => 3,4,6-Trichlorocatechol + NADH + 2 H+. cis-1,2-dihydrobenzene-1,2-diol:NAD+ oxidoreductase (EC 1.3.1.119), no gene assigned.

1,2-dichlorobenzene degradation
- NADH + o-Dichlorobenzene + O2 + H+ => (1R,2S)-3,4-dichlorocyclohexa-3,5-diene-1,2-diol + NAD. RXN-9878 (EC 1.14.12.26), no gene assigned.
- (1R,2S)-3,4-dichlorocyclohexa-3,5-diene-1,2-diol + NAD => 3,4-dichlorocatechol + NADH + H+. RXN-9879 (EC 1.3.1.119), no gene assigned.

dermatan sulfate degradation (metazoa)
- Dermatan-Sulfate => IdoA + N-Acetyl-beta-D-galactosamine + Sulfate. RXN-14881, no gene assigned.

L-glutamate degradation I
- L-Glutamate + NAD + H2O => 2-Oxoglutarate + NH3 + NADH + H+. L-Glutamate:NAD+ oxidoreductase (deaminating) (EC 1.4.1.2), no gene assigned.

1,2,4,5-tetrachlorobenzene degradation
- 1,2,4,5-tetrachlorobenzene + NADH + O2 + H+ => (1R,2S)-1,3,4,6-tetrachlorocyclohexa-3,5-diene-1,2-diol + NAD. RXN-9875 (EC 1.14.12.26), no gene assigned.
- (1R,2S)-1,3,4,6-tetrachlorocyclohexa-3,5-diene-1,2-diol => Cl- + 3,4,6-Trichlorocatechol + 2 H+. RXN-9876, no gene assigned. PMID 9249026.

sulfite oxidation IV
- O2 + Sulfite + H2O => H2O2 + Sulfate. Sulfite:oxygen oxidoreductase (EC 1.8.3.1), no gene assigned.

L-glutamate biosynthesis II
- L-Glutamate + NAD(P)+ + H2O <=> 2-Oxoglutarate + NH3 + NADH-P-OR-NOP + H+. L-Glutamate:NAD+ oxidoreductase (deaminating) (EC 1.4.1.3), no gene assigned.

L-glutamate degradation X
- L-Glutamate + NAD(P)+ + H2O <=> 2-Oxoglutarate + NH3 + NADH-P-OR-NOP + H+. L-Glutamate:NAD+ oxidoreductase (deaminating) (EC 1.4.1.3), no gene assigned.

trigonelline biosynthesis
- Niacin + S-Adenosyl-L-methionine => S-Adenosyl-homocysteine + Gynesine. S-Adenosyl-L-methionine:nicotinate N-methyltransferase (EC 2.1.1.7), no gene assigned.

N-glucosylnicotinate metabolism
- UDP-glucose + Niacin <=> N-Glucosylnicotinate + UDP. UDPglucose:nicotinate N-glucosyltransferase (EC 2.4.1.196), no gene assigned.

o-diquinones biosynthesis
- 2 Catechol + O2 => 2 1,2-Benzoquinone + 2 H2O. 1,2-Benzenediol:oxygen oxidoreductase (EC 1.10.3.1), no gene assigned.

4-chloro-2-methylphenoxyacetate degradation
- 2-Oxoglutarate + (2-Methyl-4-chlorophenoxy)acetic acid + O2 => CO2 + 4-Chloro-2-methylphenol + Glyoxalate + Succinate. RXN-9864, no gene assigned.
- 4-Chloro-2-methylphenol + NADPH + O2 + H+ => 5-Chloro-3-methylcatechol + NADP + H2O. 4-chloro-2-methylphenol 6-monooxygenase (EC 1.14.13.20), no gene assigned.

chlorobenzene degradation
- Chlorobenzene + NADH + O2 + H+ => 3-Chloro-cis-1,2-dihydroxycyclohexa-3,5-diene + NAD. rxn04671 (EC 1.14.12.26), no gene assigned.
- 3-Chloro-cis-1,2-dihydroxycyclohexa-3,5-diene + NAD => 3-Chlorocatechol + NADH + H+. cis-1,2-dihydrobenzene-1,2-diol:NAD+ oxidoreductase (EC 1.3.1.119), no gene assigned.

beta-carotene biosynthesis
- Lycopene => gamma-Carotene. rxn03646 (EC 5.5.1.19), no gene assigned. PMID 8344419, 7919981, 7550379, 8624411, 11943208, 17606904.
- gamma-Carotene => beta-Carotene. rxn11574 (EC 5.5.1.19), no gene assigned. PMID 8344419, 7919981, 7550379, 8624411, 11943208, 17606904.

1,3-dichlorobenzene degradation
- 1,3-Dichlorobenzene + NADH + O2 + H+ => (1R,2S)-3,5-dichlorocyclohexa-3,5-diene-1,2-diol + NAD. RXN-9853 (EC 1.14.12.26), no gene assigned.
- (1R,2S)-3,5-dichlorocyclohexa-3,5-diene-1,2-diol + NAD => 3,5-Dichlorocatechol + NADH + H+. RXN-9854 (EC 1.3.1.119), no gene assigned.

casbene biosynthesis
- Geranylgeranyl diphosphate => Casbene + PPi. Geranylgeranyl-diphosphate pyrophosphate-lyase (cyclizing) (EC 4.2.3.8), no gene assigned.

delta-carotene biosynthesis
- Lycopene => delta-Carotene. rxn04772 (EC 5.5.1.18), no gene assigned. PMID 11226339, 12712234.

doxorubicin biosynthesis
- Daunomycin + NADPH + O2 + H+ => Adriamycin + NADP + H2O. daunorubicin,NADPH:oxygen oxidoreductase (hydroxylating) (EC 1.14.13.181), no gene assigned.

furcatin degradation
- Furcatin + H2O => Chavicol + 1,6-beta-apiofuranosyl-glucopyranose. RXN-13672 (EC 3.2.1.161), no gene assigned. PMID 14976214.

(R)-canadine biosynthesis
- Berberine + NADPH => 7,8-dihydroberberine + NADP. RXN-15640, no gene assigned.
- 7,8-dihydroberberine + NADPH + H+ => NADP + (R)-Canadine. RXN-15641, no gene assigned.

N-acetylglucosamine degradation I
- N-Acetyl-D-glucosamine 6-phosphate + H2O => Acetate + D-Glucosamine phosphate. N-Acetyl-D-glucosamine-6-phosphate amidohydrolase (EC 3.5.1.25), no gene assigned.
- 2-ammonio-2-deoxy-6-O-phosphonato-alpha-D-glucopyranose + H2O <=> NH3 + 6-O-phosphonato-beta-D-fructofuranose. 2-amino-2-deoxy-D-glucose-6-phosphate aminohydrolase (ketol isomerizing) (EC 3.5.99.6), no gene assigned.

(R,R)-butanediol degradation
- BDOH + NAD <=> (-)-acetoin + NADH + H+. (R,R)-Butane-2,3-diol:NAD+ oxidoreductase (EC 1.1.1.4), no gene assigned.

(R,R)-butanediol biosynthesis
- BDOH + NAD <=> (-)-acetoin + NADH + H+. (R,R)-Butane-2,3-diol:NAD+ oxidoreductase (EC 1.1.1.4), no gene assigned.

carnosine biosynthesis
- ATP + beta-Alanine + L-Histidine => ADP + Carnosine + H+ + Phosphate. L-histidine:beta-alanine ligase (ADP-forming) (EC 6.3.2.11), no gene assigned.

4-hydroxy-4-methyl-L-glutamate biosynthesis
- 2 Pyruvate => 4-hydroxy-4-carboxy-2-oxovalerate. 4-hydroxy-4-methyl-2-ketoglutarate aldolase (EC 4.1.3.17), no gene assigned. PMID 5076765, 6841353.
- 4-hydroxy-4-carboxy-2-oxovalerate + L-Amino-Acids => 2-Oxo-carboxylates + (2S,4S)-4-amino-2-hydroxy-2-methylpentanedioic acid. HMOG transaminase, no gene assigned. PMID 25885659.

cyclopropane fatty acid (CFA) biosynthesis
- Phospholipid-Olefinic-Fatty-Acids + S-Adenosyl-L-methionine => S-Adenosyl-homocysteine + H+ + Phospholipid-Cyclopropane-Fatty-Acids. 2.1.1.79-RXN (EC 2.1.1.79), no gene assigned.

diphenylamine degradation
- Diphenylamine + NADH + O2 + H+ => Aniline + Catechol + NAD. diphenylamine dioxygenase, no gene assigned. PMID 19251893.

D-gluconate degradation
- ATP + GLCN => ADP + 6-Phospho-D-gluconate + H+. ATP:D-Gluconate 6-phosphotransferase (EC 2.7.1.12), no gene assigned.

nonaprenyl diphosphate biosynthesis II
- 5 Isopentenyldiphosphate + Geranylgeranyl diphosphate => Solanesyl diphosphate + 5 PPi. At-SPS1 (EC 2.5.1.85), no gene assigned.

guaiacol biosynthesis
- Catechol + S-Adenosyl-L-methionine => S-Adenosyl-homocysteine + Guaiacol + H+. catecho O-methyltransferase (EC 2.1.1.6), no gene assigned. PMID 22103597.

geranyl beta-primeveroside biosynthesis
- UDP-glucose + Geraniol => geranyl beta-D-glucopyranoside + H+ + UDP. RXN-16939, no gene assigned. PMID 25922059.
- geranyl beta-D-glucopyranoside + UDP-xylose => geranyl 6-O-beta-D-xylopyranosyl-beta-D-glucopyranoside + H+ + UDP. geranyl beta-D-glucopyranoside 6-O-xylosyltransferase, no gene assigned. PMID 25922059.

methanesulfonate degradation
- methanesulfonate + NADH + O2 => Formaldehyde + NAD + Sulfite + H2O. MSA monooxygenase (EC 1.14.13.111), no gene assigned. PMID 10094704, 8932698.